Riboflavin metabolism in Brucella melitensis NI
Subsystem of Path2Models BMID000000142593, a genome-scale metabolic model of Brucella melitensis NI. It holds 10 reactions and 7 genes.
The model assigns no subsystems; reactions are grouped by the KEGG pathway of their KEGG reaction, so a group may be only a fragment of its pathway. Arrows are two-way because the pipeline did not curate directions.

- H(+) + ATP + flavin mononucleotide <=> diphosphate(3-) + FAD in the intracellular. ATP:FMN adenylyltransferase (EC 2.7.7.2), encoded by BMNI_II0191.
- 3 H2O + GTP <=> 2 H(+) + diphosphate(3-) + formate + 2,5-diamino-4-hydroxy-6-(5-phosphonatoribosylamino)pyrimidine(3-) in the intracellular. GTP 7,8-8,9-dihydrolase (diphosphate-forming) (EC 3.5.4.25), encoded by BMNI_I0442.
- H(+) + H2O + 2,5-diamino-4-hydroxy-6-(5-phosphonatoribosylamino)pyrimidine(3-) <=> NH4(+) + 5-amino-6-(5-phospho-D-ribosylamino)uracil in the intracellular. 2,5-Diamino-6-hydroxy-4-(5-phosphoribosylamino)-pyrimidine 2-aminohydrolase (EC 3.5.4.26), encoded by BMNI_I0762.
- H(+) + 5-amino-6-(5-phospho-D-ribosylamino)uracil + NADPH <=> 5-amino-6-(5-phospho-D-ribitylamino)uracil + NADP(+) in the intracellular. 5-amino-6-(5-phosphoribitylamino)uracil:NADP+ 1'-oxidoreductase (EC 1.1.1.193), encoded by BMNI_I0762.
- H(+) + 1-deoxy-L-glycero-tetrulose 4-phosphate + formate <=> D-ribulose 5-phosphate(2-) in the intracellular. D-ribulose 5-phosphate formate-lyase (L-3,4-dihydroxybutan-2-one 4-phosphate-forming) (EC 4.1.99.12), encoded by BMNI_I0442.
- H(+) + flavin mononucleotide + ADP <=> riboflavin + ATP in the intracellular. ATP:riboflavin 5'-phosphotransferase (EC 2.7.1.26), encoded by BMNI_II0191.
- H(+) + riboflavin + 5-amino-6-(D-ribitylamino)uracil <=> H(+) + 2 6,7-dimethyl-8-(1-D-ribityl)lumazine in the intracellular. 6,7-Dimethyl-8-(1-D-ribityl)lumazine:6,7-dimethyl-8-(1-D-ribityl)lumazine 2,3-butanediyltransferase (EC 2.5.1.9), encoded by BMNI_I0763.
- H(+) + 6,7-dimethyl-8-(1-D-ribityl)lumazine + 2 H2O + phosphate <=> H(+) + 1-deoxy-L-glycero-tetrulose 4-phosphate + 5-amino-6-(D-ribitylamino)uracil in the intracellular. 5-amino-6-(D-ribitylamino)uracil butanedionetransferase (EC 2.5.1.78, 2.5.1.9), encoded by BMNI_I0764 or BMNI_II0645.
- H(+) + CDP + flavin mononucleotide <=> riboflavin + CTP(3-) in the intracellular. CTP:riboflavin 5'-phosphotransferase (EC 2.7.1.161), encoded by BMNI_II0191.
- 5,6-dimethylbenzimidazole + H2O + D-erythrose 4-phosphate(2-) <=> FMNH2 + dioxygen in the intracellular. R09083 (EC 1.14.99.40), encoded by BMNI_II0996.

Genes: BMNI_I0442, BMNI_II0191, BMNI_I0762, BMNI_I0764, BMNI_II0645, BMNI_I0763, BMNI_II0996